Lactobacillus helveticus CIRM-BIA 103 (Tjmoutinho/Lactobacillus): Pentose phosphate pathway
Organism: Lactobacillus helveticus
14 reactions and 15 genes.
The model file names no subsystems; reactions are grouped by the subsystem or pathway that their identifiers have in BiGG, VMH, KEGG or MetaCyc, so a group may be only a fragment of its pathway.

1. ATP:D-ribose 5-phosphotransferase (rxn00772_c), EC 2.7.1.15
   ATP + D-Ribose <=> ADP + H+ + ribose-5-phosphate  (cytosol)
   Genes: 1226332_._3_._peg_._1260

2. ATP:D-ribose-5-phosphate diphosphotransferase (rxn00770_c), EC 2.7.6.1
   ATP + ribose-5-phosphate <=> AMP + H+ + PRPP  (cytosol)
   Genes: 1226332_._3_._peg_._1360 or 1226332_._3_._peg_._977

3. D-Ribose 1,5-phosphomutase (rxn00778_c), EC 5.4.2.2, 5.4.2.7
   Ribose 1-phosphate <=> ribose-5-phosphate  (cytosol)
   Genes: 1226332_._3_._peg_._1137

4. ATP:2-dehydro-3-deoxy-D-gluconate 6-phosphotransferase (rxn01123_c), EC 2.7.1.178, 2.7.1.45
   ATP + 2-keto-3-deoxygluconate <=> ADP + H+ + 2-Keto-3-deoxy-6-phosphogluconate  (cytosol)
   Genes: 1226332_._3_._peg_._1148

5. ATP:(R)-glycerate 2-phosphotransferase (rxn08647_c), EC 2.7.1.-, 2.7.1.165, 2.7.1.31
   ATP + Glycerate <=> ADP + H+ + 2-Phospho-D-glycerate  (cytosol)
   Genes: 1226332_._3_._peg_._333

6. 2-deoxy-D-ribose-5-phosphate acetaldehyde-lyase (D-glyceraldehyde-3-phosphate-forming) (rxn00784_c), EC 4.1.2.4
   deoxyribose-5-phosphate <=> Acetaldehyde + Glyceraldehyde3-phosphate  (cytosol)
   Genes: 1226332_._3_._peg_._1965 or 1226332_._3_._peg_._1966

7. Deoxyribokinase (rxn01987_c), EC 2.7.1.15
   ADP + H+ + deoxyribose-5-phosphate <=> ATP + Thyminose  (cytosol)
   Genes: 1226332_._3_._peg_._1260

8. ATP:D-Gluconate 6-phosphotransferase (rxn01275_c), EC 2.7.1.12
   ATP + GLCN <=> ADP + H+ + 6-Phospho-D-gluconate  (cytosol)
   Genes: 1226332_._3_._peg_._1034 or 1226332_._3_._peg_._1034

9. 6-Phospho-D-gluconate:NADP+ 2-oxidoreductase (decarboxylating) (rxn01115_c), EC 1.1.1.351, 1.1.1.44
   NADP + 6-Phospho-D-gluconate => NADPH + CO2 + D-Ribulose5-phosphate  (cytosol)
   Genes: 1226332_._3_._peg_._428

10. D-Ribulose-5-phosphate 3-epimerase (rxn01116_c), EC 5.1.3.1
   D-Ribulose5-phosphate <=> D-Xylulose5-phosphate  (cytosol)
   Genes: 1226332_._3_._peg_._351 or 1226332_._3_._peg_._2017

11. D-Xylulose 5-phosphate D-glyceraldehyde-3-phosphate-lyase (adding phosphate; acetyl-phosphate-forming) (rxn01187_c), EC 4.1.2.22, 4.1.2.9
   Phosphate + D-Xylulose5-phosphate => H2O + Glyceraldehyde3-phosphate + Acetylphosphate  (cytosol)
   Genes: 1226332_._3_._peg_._115

12. D-ribose-5-phosphate aldose-ketose-isomerase (rxn00777_c), EC 5.3.1.6
   D-Ribulose5-phosphate => ribose-5-phosphate  (cytosol)

13. beta-D-Glucose-6-phosphate:NADP+ 1-oxoreductase (rxn01975_c), EC 1.1.1.49
   NADP + beta-D-Glucose 6-phosphate <=> NADPH + H+ + 6-phospho-D-glucono-1-5-lactone  (cytosol)
   Genes: 1226332_._3_._peg_._873

14. 6-Phospho-D-glucono-1,5-lactone lactonohydrolase (rxn01476_c), EC 3.1.1.31
   H2O + 6-phospho-D-glucono-1-5-lactone => H+ + 6-Phospho-D-gluconate  (cytosol)
   Genes: 1226332_._3_._peg_._295